A KEGG organism pathway
Organism: Rhodoferax sp. AJA081-3 (Prokaryotes > Bacteria > Betaproteobacteria > Rhodoferax)
Derived from the reference map by orthology, which does not show that the pathway is active here.

## Reaction sequence 1
1) Pyruvate => (S)-2-Acetolactate. (S)-2-Acetolactate + CO2 <=> 2 Pyruvate (R00226, EC 2.2.1.6). Catalysed by acetolactate synthase I/II/III large subunit: HZ993_02845, HZ993_05170; acetolactate synthase I/III small subunit: ilvN (HZ993_05165).
2) (S)-2-Acetolactate <=> 3-Hydroxy-3-methyl-2-oxobutanoic acid (R05071, EC 1.1.1.86). Catalysed by ketol-acid reductoisomerase: ilvC (HZ993_05160).
3) 3-Hydroxy-3-methyl-2-oxobutanoic acid => (R)-2,3-Dihydroxy-3-methylbutanoate. (R)-2,3-Dihydroxy-3-methylbutanoate + NADP+ <=> 3-Hydroxy-3-methyl-2-oxobutanoic acid + NADPH + H+ (R04440, EC 1.1.1.86). Catalysed by ketol-acid reductoisomerase: ilvC.
* Alternative to steps 2-3: (S)-2-Acetolactate => (R)-2,3-Dihydroxy-3-methylbutanoate. (R)-2,3-Dihydroxy-3-methylbutanoate + NADP+ <=> (S)-2-Acetolactate + NADPH + H+ (R04439, EC 1.1.1.86). Catalysed by ketol-acid reductoisomerase: ilvC.
4) (R)-2,3-Dihydroxy-3-methylbutanoate => 3-Methyl-2-oxobutanoic acid. (R)-2,3-Dihydroxy-3-methylbutanoate <=> 3-Methyl-2-oxobutanoic acid + H2O (R04441, EC 4.2.1.9). Catalysed by dihydroxy-acid dehydratase: ilvD (HZ993_04970).
5) 3-Methyl-2-oxobutanoic acid <=> L-Valine. L-Valine + 2-Oxoglutarate <=> 3-Methyl-2-oxobutanoic acid + L-Glutamate (R01214, EC 2.6.1.42). Catalysed by branched-chain amino acid aminotransferase: HZ993_14465.
6) New starting compound: 2-Oxobutanoate => (S)-2-Aceto-2-hydroxybutanoate. Pyruvate + 2-Oxobutanoate <=> (S)-2-Aceto-2-hydroxybutanoate + CO2 (R08648, EC 2.2.1.6). Catalysed by acetolactate synthase I/II/III large subunit: HZ993_02845, HZ993_05170; acetolactate synthase I/III small subunit: ilvN.
7) (S)-2-Aceto-2-hydroxybutanoate <=> (R)-3-Hydroxy-3-methyl-2-oxopentanoate (R05069, EC 1.1.1.86). Catalysed by ketol-acid reductoisomerase: ilvC.
8) (R)-3-Hydroxy-3-methyl-2-oxopentanoate => (R)-2,3-Dihydroxy-3-methylpentanoate. (R)-2,3-Dihydroxy-3-methylpentanoate + NADP+ <=> (R)-3-Hydroxy-3-methyl-2-oxopentanoate + NADPH + H+ (R05068, EC 1.1.1.86). Catalysed by ketol-acid reductoisomerase: ilvC.
9) (R)-2,3-Dihydroxy-3-methylpentanoate => (S)-3-Methyl-2-oxopentanoic acid. (R)-2,3-Dihydroxy-3-methylpentanoate <=> (S)-3-Methyl-2-oxopentanoic acid + H2O (R05070, EC 4.2.1.9). Catalysed by dihydroxy-acid dehydratase: ilvD.
10) (S)-3-Methyl-2-oxopentanoic acid <=> L-Isoleucine. L-Isoleucine + 2-Oxoglutarate <=> (S)-3-Methyl-2-oxopentanoic acid + L-Glutamate (R02199, EC 2.6.1.42). Catalysed by branched-chain amino acid aminotransferase: HZ993_14465.

## Reaction sequence 2
1) Oxaloacetate + Acetyl-CoA => Citrate. Citrate + CoA <=> Acetyl-CoA + H2O + Oxaloacetate (R00351, EC 2.3.3.1). Catalysed by citrate synthase: gltA (HZ993_08010).
2) Citrate => Isocitrate. Citrate <=> cis-Aconitate + H2O (R01325, EC 4.2.1.3). Catalysed by aconitate hydratase: HZ993_20130; aconitate hydratase 2 / 2-methylisocitrate dehydratase: acnB (HZ993_07960). Then: Isocitrate <=> cis-Aconitate + H2O (R01900, EC 4.2.1.3). Catalysed by aconitate hydratase: HZ993_20130; aconitate hydratase 2 / 2-methylisocitrate dehydratase: acnB. Alternatively: Citrate <=> Isocitrate (R01324, EC 4.2.1.3). Catalysed by aconitate hydratase: HZ993_20130; aconitate hydratase 2 / 2-methylisocitrate dehydratase: acnB.
3) Isocitrate => 2-Oxoglutarate. Isocitrate + NADP+ <=> Oxalosuccinate + NADPH + H+ (R01899, EC 1.1.1.42). Catalysed by isocitrate dehydrogenase: icd (HZ993_05670), HZ993_17670. Then: Oxalosuccinate <=> 2-Oxoglutarate + CO2 (R00268, EC 1.1.1.42). Catalysed by isocitrate dehydrogenase: icd, HZ993_17670. Alternatively: Isocitrate + NADP+ <=> 2-Oxoglutarate + CO2 + NADPH + H+ (R00267, EC 1.1.1.42). Catalysed by isocitrate dehydrogenase: icd, HZ993_17670.

## Reaction sequence 3
1) L-Glutamate => N-Acetyl-L-glutamate. Acetyl-CoA + L-Glutamate <=> CoA + N-Acetyl-L-glutamate (R00259, EC 2.3.1.1). Catalysed by glutamate N-acetyltransferase / amino-acid N-acetyltransferase: argJ (HZ993_21050); amino-acid N-acetyltransferase: argA (HZ993_02555).
2) N-Acetyl-L-glutamate => N-Acetyl-L-glutamate 5-phosphate. ATP + N-Acetyl-L-glutamate <=> ADP + N-Acetyl-L-glutamate 5-phosphate (R02649, EC 2.7.2.8). Catalysed by acetylglutamate kinase: argB (HZ993_18155).
3) N-Acetyl-L-glutamate 5-phosphate => N-Acetyl-L-glutamate 5-semialdehyde. N-Acetyl-L-glutamate 5-semialdehyde + Orthophosphate + NADP+ <=> N-Acetyl-L-glutamate 5-phosphate + NADPH + H+ (R03443, EC 1.2.1.38). Catalysed by N-acetyl-gamma-glutamyl-phosphate reductase: argC (HZ993_15640).
4) N-Acetyl-L-glutamate 5-semialdehyde => N-Acetylornithine. N-Acetylornithine + 2-Oxoglutarate <=> N-Acetyl-L-glutamate 5-semialdehyde + L-Glutamate (R02283, EC 2.6.1.11). Catalysed by acetylornithine/N-succinyldiaminopimelate aminotransferase: HZ993_06845.
5) N-Acetylornithine => L-Ornithine. N-Acetylornithine + L-Glutamate <=> L-Ornithine + N-Acetyl-L-glutamate (R02282, EC 2.3.1.35). Catalysed by glutamate N-acetyltransferase / amino-acid N-acetyltransferase: argJ.

## Reaction sequence 4
1) 3-Methyl-2-oxobutanoic acid + Acetyl-CoA => alpha-Isopropylmalate. alpha-Isopropylmalate + CoA <=> Acetyl-CoA + 3-Methyl-2-oxobutanoic acid + H2O (R01213, EC 2.3.3.13). Catalysed by 2-isopropylmalate synthase: HZ993_05150, leuA (HZ993_06565).
2) alpha-Isopropylmalate => (2R,3S)-3-Isopropylmalate. alpha-Isopropylmalate <=> 2-Isopropylmaleate + H2O (R03968, EC 4.2.1.33). Catalysed by 3-isopropylmalate/(R)-2-methylmalate dehydratase large subunit: leuC (HZ993_08020); 3-isopropylmalate/(R)-2-methylmalate dehydratase small subunit: leuD (HZ993_08030). Then: (2R,3S)-3-Isopropylmalate <=> 2-Isopropylmaleate + H2O (R04001, EC 4.2.1.33). Catalysed by 3-isopropylmalate/(R)-2-methylmalate dehydratase large subunit: leuC; 3-isopropylmalate/(R)-2-methylmalate dehydratase small subunit: leuD.
3) (2R,3S)-3-Isopropylmalate => 4-Methyl-2-oxopentanoate. (2R,3S)-3-Isopropylmalate + NAD+ <=> (2S)-2-Isopropyl-3-oxosuccinate + NADH + H+ (R04426, EC 1.1.1.85). Catalysed by 3-isopropylmalate dehydrogenase: leuB (HZ993_08035). Then: 4-Methyl-2-oxopentanoate + CO2 <=> (2S)-2-Isopropyl-3-oxosuccinate (R01652). Non-enzymatic.

## Reaction sequence 5 (genes listed for only part of it)
1) Pyruvate => (R)-2-Methylmalate. Reaction R07399. No gene is listed for this step.
2) (R)-2-Methylmalate => 2-Methylmaleate. (R)-2-Methylmalate <=> 2-Methylmaleate + H2O (R03896, EC 4.2.1.35). Catalysed by 3-isopropylmalate/(R)-2-methylmalate dehydratase large subunit: leuC; 3-isopropylmalate/(R)-2-methylmalate dehydratase small subunit: leuD.
3) 2-Methylmaleate => D-erythro-3-Methylmalate. 2-Methylmaleate + H2O <=> D-erythro-3-Methylmalate (R03898, EC 4.2.1.35). Catalysed by 3-isopropylmalate/(R)-2-methylmalate dehydratase large subunit: leuC; 3-isopropylmalate/(R)-2-methylmalate dehydratase small subunit: leuD.
4) D-erythro-3-Methylmalate => 2-Oxobutanoate. 2-Oxobutanoate + CO2 + NADH + H+ <=> D-erythro-3-Methylmalate + NAD+ (R00994, EC 1.1.1.85). Catalysed by 3-isopropylmalate dehydrogenase: leuB.

## Further reactions
* L-Aspartate => 4-Phospho-L-aspartate. ATP + L-Aspartate <=> ADP + 4-Phospho-L-aspartate (R00480, EC 2.7.2.4). Catalysed by aspartate kinase: HZ993_05395.
* 4-Phospho-L-aspartate => L-Aspartate 4-semialdehyde. L-Aspartate 4-semialdehyde + Orthophosphate + NADP+ <=> 4-Phospho-L-aspartate + NADPH + H+ (R02291, EC 1.2.1.11). Catalysed by aspartate-semialdehyde dehydrogenase: asd (HZ993_08040).
* 2-Oxoglutarate <=> L-Glutamate. L-Alanine + 2-Oxoglutarate <=> Pyruvate + L-Glutamate (R00258, EC 2.6.1.2). Catalysed by alanine-synthesizing transaminase: HZ993_03065.
* 2-Oxoglutarate => Succinyl-CoA. 2-Oxoglutarate + CoA + NAD+ <=> Succinyl-CoA + CO2 + NADH + H+ (R08549, EC 1.2.1.105). Catalysed by 2-oxoglutarate dehydrogenase E1 component: HZ993_01865; dihydrolipoyl dehydrogenase: lpdA (HZ993_00900), lpdA (HZ993_01875), lpdA (HZ993_12505), HZ993_21780; 2-oxoglutarate dehydrogenase E2 component (dihydrolipoamide succinyltransferase): odhB (HZ993_01870).
* 2-Oxoadipate => Glutaryl-CoA. 2-Oxoadipate + CoA + NAD+ <=> Glutaryl-CoA + CO2 + NADH + H+ (R01933, EC 1.2.1.-). Catalysed by dihydrolipoyl dehydrogenase: lpdA, HZ993_21780; 2-oxoglutarate dehydrogenase E2 component (dihydrolipoamide succinyltransferase): odhB.
* 2-Oxoadipate <=> L-2-Aminoadipate. L-2-Aminoadipate + 2-Oxoglutarate <=> 2-Oxoadipate + L-Glutamate (R01939, EC 2.6.1.39). Catalysed by 2-aminoadipate transaminase: HZ993_04150, HZ993_11120.
* Pyruvate => Acetyl-CoA. Pyruvate + CoA + NAD+ <=> Acetyl-CoA + CO2 + NADH + H+ (R00209, EC 1.2.1.104). Catalysed by pyruvate dehydrogenase E1 component: aceE (HZ993_00890), mdeB (HZ993_05935); dihydrolipoyl dehydrogenase: lpdA, HZ993_21780; pyruvate dehydrogenase E2 component (dihydrolipoyllysine-residue acetyltransferase): aceF (HZ993_00895).
* 3-Methyl-2-oxobutanoic acid => 2-Methylpropanoyl-CoA. 3-Methyl-2-oxobutanoic acid + CoA + NAD+ <=> 2-Methylpropanoyl-CoA + CO2 + NADH + H+ (R01210, EC 1.2.1.25). Catalysed by 2-oxoisovalerate dehydrogenase E1 component subunit alpha: HZ993_12520; 2-oxoisovalerate dehydrogenase E1 component subunit beta: HZ993_12515; dihydrolipoyl dehydrogenase: lpdA, HZ993_21780; 2-oxoisovalerate dehydrogenase E2 component (dihydrolipoyl transacylase): HZ993_12510.
* 2-Oxobutanoate <=> (S)-2-Aminobutanoate. (S)-2-Aminobutanoate + 2-Oxoglutarate <=> 2-Oxobutanoate + L-Glutamate (R10991, EC 2.6.1.42). Catalysed by branched-chain amino acid aminotransferase: HZ993_14465.
* (S)-3-Methyl-2-oxopentanoic acid => (S)-2-Methylbutanoyl-CoA. (S)-3-Methyl-2-oxopentanoic acid + CoA + NAD+ <=> (S)-2-Methylbutanoyl-CoA + CO2 + NADH + H+ (R03171, EC 1.2.1.25). Catalysed by 2-oxoisovalerate dehydrogenase E1 component subunit alpha: HZ993_12520; 2-oxoisovalerate dehydrogenase E1 component subunit beta: HZ993_12515; dihydrolipoyl dehydrogenase: lpdA, HZ993_21780; 2-oxoisovalerate dehydrogenase E2 component (dihydrolipoyl transacylase): HZ993_12510.
* alpha-Isopropylmalate => (2R,3S)-3-Isopropylmalate. (2R,3S)-3-Isopropylmalate <=> alpha-Isopropylmalate (R10170, EC 4.2.1.33). Catalysed by 3-isopropylmalate/(R)-2-methylmalate dehydratase large subunit: leuC; 3-isopropylmalate/(R)-2-methylmalate dehydratase small subunit: leuD.
* (2R,3S)-3-Isopropylmalate => 4-Methyl-2-oxopentanoate. (2R,3S)-3-Isopropylmalate + NAD+ <=> 4-Methyl-2-oxopentanoate + CO2 + NADH + H+ (R10052, EC 1.1.1.85). Catalysed by 3-isopropylmalate dehydrogenase: leuB.
* 4-Methyl-2-oxopentanoate <=> L-Leucine. L-Leucine + 2-Oxoglutarate <=> 4-Methyl-2-oxopentanoate + L-Glutamate (R01090, EC 2.6.1.42). Catalysed by branched-chain amino acid aminotransferase: HZ993_14465.
* 4-Methyl-2-oxopentanoate => 3-Methylbutanoyl-CoA. 4-Methyl-2-oxopentanoate + CoA + NAD+ <=> 3-Methylbutanoyl-CoA + CO2 + NADH + H+ (R01651, EC 1.2.1.25). Catalysed by 2-oxoisovalerate dehydrogenase E1 component subunit alpha: HZ993_12520; 2-oxoisovalerate dehydrogenase E1 component subunit beta: HZ993_12515; dihydrolipoyl dehydrogenase: lpdA, HZ993_21780; 2-oxoisovalerate dehydrogenase E2 component (dihydrolipoyl transacylase): HZ993_12510.
* L-Alanine <=> Pyruvate. L-Alanine + Glyoxylate <=> Pyruvate + Glycine (R00369, EC 2.6.1.-). Catalysed by 2-aminoadipate transaminase: HZ993_04150, HZ993_11120.
* 2-(2'-Methylthio)ethylmalic acid <=> 3-(2'-Methylthio)ethylmalic acid (R08620, EC 4.2.1.170). Catalysed by 3-isopropylmalate/(R)-2-methylmalate dehydratase large subunit: leuC.
* Links 2-Oxo-5-methylthiopentanoic acid and Homomethionine. 2-Oxo-5-methylthiopentanoic acid + L-Amino acid <=> Homomethionine + 2-Oxo acid (R08622, EC 2.6.1.-). Catalysed by branched-chain amino acid aminotransferase: HZ993_14465.
* 2-(3'-Methylthio)propylmalic acid <=> 3-(3'-Methylthio)propylmalic acid (R08624, EC 4.2.1.170). Catalysed by 3-isopropylmalate/(R)-2-methylmalate dehydratase large subunit: leuC.
* Links 2-Oxo-6-methylthiohexanoic acid and Dihomomethionine. 2-Oxo-6-methylthiohexanoic acid + L-Amino acid <=> Dihomomethionine + 2-Oxo acid (R08626, EC 2.6.1.-). Catalysed by branched-chain amino acid aminotransferase: HZ993_14465.
* 2-(4'-Methylthio)butylmalic acid <=> 3-(4'-Methylthio)butylmalic acid (R08628, EC 4.2.1.170). Catalysed by 3-isopropylmalate/(R)-2-methylmalate dehydratase large subunit: leuC.
* 2-(5'-Methylthio)pentylmalic acid <=> 3-(5'-Methylthio)pentylmalic acid (R08634, EC 4.2.1.170). Catalysed by 3-isopropylmalate/(R)-2-methylmalate dehydratase large subunit: leuC.
* 2-(6'-Methylthio)hexylmalic acid <=> 3-(6'-Methylthio)hexylmalic acid (R08641, EC 4.2.1.170). Catalysed by 3-isopropylmalate/(R)-2-methylmalate dehydratase large subunit: leuC.
* 2-(7'-Methylthio)heptylmalic acid <=> 3-(7'-Methylthio)heptylmalic acid (R08645, EC 4.2.1.170). Catalysed by 3-isopropylmalate/(R)-2-methylmalate dehydratase large subunit: leuC.

This pathway is 2-Oxocarboxylic acid metabolism - Rhodoferax sp. AJA081-3.
KEGG pathway rhoa01210
Class: Pathway map

## Modules complete in this genome
* Valine/isoleucine biosynthesis, pyruvate => valine / 2-oxobutanoate => isoleucine (M00019)
* Ornithine biosynthesis, glutamate => ornithine (M00028)
* Citrate cycle, first carbon oxidation, oxaloacetate => 2-oxoglutarate (M00010)
* Citrate cycle, second carbon oxidation, 2-oxoglutarate => oxaloacetate (M00011)
* Leucine biosynthesis, 2-oxoisovalerate => 2-oxoisocaproate (M00432)
* Pyruvate oxidation, pyruvate => acetyl-CoA (M00307)
